One subsystem of Veillonella sp. 6_1_27 (cgj-tang/MAMBO_MCMC_run), a genome-scale metabolic model of Veillonella sp.: 4 reactions and 4 genes.
The model file names no subsystems; reactions are grouped by the subsystem or pathway that their identifiers have in BiGG, VMH, KEGG or MetaCyc, so a group may be only a fragment of its pathway.

1. allophanate hydrolase, EC 3.5.1.54
   Allophanate + H2O + 3 H+ => 2 CO2 + 2 Ammonium  (cytosol)
   Genes: 0000000.0.peg.1358 [g78] and 0000000.0.peg.1359 [g79]

2. carbamate hydro-lyase, EC 4.2.1.104
   Carbamate + 2 H+ <=> CO2 + Ammonium  (cytosol)

3. carboxylic acid dissociation, EC 4.2.1.1
   CO2 + H2O <=> H+ + Bicarbonate  (cytosol)
   Genes: 0000000.0.peg.695 [g280]

4. Nitrous-oxide:(acceptor) oxidoreductase (NO-forming), EC 1.7.2.5
   2 Nitric oxide [extracellular] + Ubiquinol-8 [cytosol] <=> H2O [extracellular] + Nitrous oxide [extracellular] + Ubiquinone-8 [cytosol]
   Genes: 0000000.0.peg.1220 [g371]

Subsystem: Nitrogen metabolism